iCBI665 (maranasgroup/iCTH669): Cell Envelope Biosynthesis
Organism: an organism or community that the file does not name
46 reactions and 34 genes.
The model file names no subsystems; reactions are grouped by the subsystem or pathway that their identifiers have in BiGG, VMH, KEGG or MetaCyc, so a group may be only a fragment of its pathway.

1. UDP-N-acetylglucosamine 2-epimerase (UAG2E), EC 5.1.3.14
   UDP N acetylglucosamine -> UDP N acetyl D mannosamine  (cytosol_0)
   Genes: CLO1313_RS00970_CDS_1 or CLO1313_RS01165_CDS_1

2. UDP-N-acetylglucosamine 1-carboxyvinyltransferase (UAGCVT), EC 2.5.1.7
   Phosphoenolpyruvate + UDP N acetylglucosamine -> Phosphate + UDP N acetylglucosamine enolpyruvate  (cytosol_0)
   Genes: CLO1313_RS01040_CDS_1 or CLO1313_RS15190_CDS_1 or CLO1313_RS06315_CDS_1

3. UDP-N-acetylenolpyruvoylglucosamine reductase (UAPGR), EC 1.1.1.158
   H plus + NADPH + UDP N acetylglucosamine enolpyruvate -> NADP + UDP MurNAc  (cytosol_0)
   Genes: CLO1313_RS10735_CDS_1

4. UDP-N-acetylmuramoyl-L-alanine synthetase (UAMAS), EC 6.3.2.8
   L Alanine + ATP + UDP MurNAc -> ADP + H plus + Phosphate + UDP N acetylmuramoyl L alanine  (cytosol_0)
   Genes: CLO1313_RS01095_CDS_1

5. CDP 4 dehydro 6 deoxyglucose reductase (CDP4D6DGLCRx), EC 1.17.1.1
   CDP 4 dehydro 6 deoxy D glucose + H plus + NADH -> CDP 4 dehydro 3 6 dideoxy D glucose + H2O + NAD  (cytosol_0)
   Genes: CLO1313_RS00755_CDS_1

6. Enoyl-[acyl-carrier-protein] reductase (NADH) (n-C4:0 (EAR40x), EC 1.3.1.9, 2.3.1.86
   Butyryl ACP + NAD <-> But 2 enoyl acyl carrier protein + H plus + NADH  (cytosol_0)
   Genes: CLO1313_RS03725_CDS_1

7. 3-oxoacyl-[acyl-carrier-protein] reductase (n-C4:0) (3OAR40), EC 1.1.1.100, 2.3.1.85, 2.3.1.86
   R 3 Hydroxybutanoyl acyl carrier protein + NADP <-> Acetoacetyl ACP + H plus + NADPH  (cytosol_0)
   Genes: CLO1313_RS06515_CDS_1 or CLO1313_RS11540_CDS_1

8. 3-oxoacyl-[acyl-carrier-protein] reductase (n-C10:0) (3OAR100), EC 1.1.1.100, 2.3.1.85, 2.3.1.86
   R 3 Hydroxydecanoyl acyl carrier protein + NADP <-> 3 oxodecanoyl acp + H plus + NADPH  (cytosol_0)
   Genes: CLO1313_RS06515_CDS_1 or CLO1313_RS11540_CDS_1

9. 3-oxoacyl-[acyl-carrier-protein] reductase (n-C8:0) (3OAR80), EC 1.1.1.100, 2.3.1.85, 2.3.1.86
   R 3 Hydroxyoctanoyl acyl carrier protein + NADP <-> 3 oxooctanoyl acp + H plus + NADPH  (cytosol_0)
   Genes: CLO1313_RS06515_CDS_1 or CLO1313_RS11540_CDS_1

10. 3-hydroxyacyl-[acyl-carrier-protein] dehydratase (n-C8:0) (3HAD80), EC 2.3.1.85, 2.3.1.86, 4.2.1.58, 4.2.1.59
   R 3 Hydroxyoctanoyl acyl carrier protein + H plus <-> H2O + 2E Octenoyl acp  (cytosol_0)
   Genes: CLO1313_RS01090_CDS_1

11. Octanoyl-[acyl-carrier protein]:malonyl-CoA C-acyltransferase(decarboxylating, oxoacyl- and enoyl-reducing) (EAR80x), EC 1.3.1.9, 2.3.1.86
   NAD + Octanoyl ACP <-> H plus + NADH + 2E Octenoyl acp  (cytosol_0)
   Genes: CLO1313_RS03725_CDS_1

12. 3-oxoacyl-[acyl-carrier-protein] reductase (n-C16:0) (3OAR160), EC 1.1.1.100, 2.3.1.85, 2.3.1.86
   R 3 hydroxypalmitoyl acyl carrierprotein + NADP <-> 3 oxohexadecanoyl acp + H plus + NADPH  (cytosol_0)
   Genes: CLO1313_RS06515_CDS_1 or CLO1313_RS11540_CDS_1

13. 3-oxoacyl-[acyl-carrier-protein] reductase (n-C14:0) (3OAR140), EC 1.1.1.100, 2.3.1.85, 2.3.1.86
   HMA + NADP <-> 3 oxotetradecanoyl acp + H plus + NADPH  (cytosol_0)
   Genes: CLO1313_RS06515_CDS_1 or CLO1313_RS11540_CDS_1

14. Enoyl-[acyl-carrier-protein] reductase (NADH) (n-C12:0) (EAR120x), EC 1.3.1.9, 2.3.1.86
   Dodecanoyl ACP + NAD <-> H plus + NADH + 2E Dodecenoyl acp  (cytosol_0)
   Genes: CLO1313_RS03725_CDS_1

15. 3-oxoacyl-[acyl-carrier-protein] synthase (n-C14:0) (3OAS140), EC 2.3.1.41, 2.3.1.85, 2.3.1.86, 2.3.1.179
   Dodecanoyl ACP + H plus + Malonyl acyl carrierprotein -> 3 oxotetradecanoyl acp + ACP + CO2  (cytosol_0)
   Genes: CLO1313_RS06525_CDS_1 or CLO1313_RS10625_CDS_1 or CLO1313_RS06505_CDS_1 or CLO1313_RS10640_CDS_1 or CLO1313_RS10650_CDS_1

16. 3-oxoacyl-[acyl-carrier-protein] synthase (n-C6:0) (3OAS60), EC 2.3.1.41, 2.3.1.85, 2.3.1.86, 2.3.1.179
   Butyryl ACP + H plus + Malonyl acyl carrierprotein -> 3 Oxohexanoyl acp + ACP + CO2  (cytosol_0)
   Genes: CLO1313_RS06525_CDS_1

17. 3-oxoacyl-[acyl-carrier-protein] reductase (n-C6:0) (3OAR60), EC 1.1.1.100, 2.3.1.85, 2.3.1.86
   D 3 Hydroxyhexanoyl acp + NADP <-> 3 Oxohexanoyl acp + H plus + NADPH  (cytosol_0)
   Genes: CLO1313_RS06515_CDS_1 or CLO1313_RS11540_CDS_1

18. Hexanoyl-[acyl-carrier protein]:malonyl-CoA C-acyltransferase(decarboxylating, oxoacyl- and enoyl-reducing) (EAR60x), EC 1.3.1.9, 2.3.1.86
   Hexanoyl ACP + NAD <-> H plus + NADH + 2E Hexenoyl acp  (cytosol_0)
   Genes: CLO1313_RS03725_CDS_1

19. Octanoyl-[acyl-carrier protein]:malonyl-[acyl-carrier-protein] C-acyltransferase (decarboxylating) (3OAS100), EC 2.3.1.41, 2.3.1.85, 2.3.1.86, 2.3.1.179
   H plus + Malonyl acyl carrierprotein + Octanoyl ACP -> 3 oxodecanoyl acp + ACP + CO2  (cytosol_0)
   Genes: CLO1313_RS06525_CDS_1 or CLO1313_RS10625_CDS_1 or CLO1313_RS06505_CDS_1 or CLO1313_RS10640_CDS_1 or CLO1313_RS10650_CDS_1

20. Decanoyl-[acyl-carrier protein]:malonyl-CoA C-acyltransferase(decarboxylating, oxoacyl- and enoyl-reducing) (EAR100x), EC 1.3.1.9, 2.3.1.86
   Decanoyl ACP + NAD <-> H plus + NADH + 2E Decenoyl acp  (cytosol_0)
   Genes: CLO1313_RS03725_CDS_1

21. Decanoyl-[acyl-carrier protein]:malonyl-[acyl-carrier-protein] C-acyltransferase (decarboxylating) (3OAS120), EC 2.3.1.41, 2.3.1.85, 2.3.1.86, 2.3.1.179
   Decanoyl ACP + H plus + Malonyl acyl carrierprotein -> 3 oxododecanoyl acp + ACP + CO2  (cytosol_0)
   Genes: CLO1313_RS06525_CDS_1 or CLO1313_RS10625_CDS_1 or CLO1313_RS06505_CDS_1 or CLO1313_RS10640_CDS_1 or CLO1313_RS10650_CDS_1

22. 3-oxoacyl-[acyl-carrier-protein] reductase (n-C12:0) (3OAR120), EC 1.1.1.100, 2.3.1.85, 2.3.1.86
   D 3 Hydroxydodecanoyl acp + NADP <-> 3 oxododecanoyl acp + H plus + NADPH  (cytosol_0)
   Genes: CLO1313_RS06515_CDS_1 or CLO1313_RS11540_CDS_1

23. Tetradecanoyl-[acyl-carrier protein]:malonyl-CoA C-acyltransferase(decarboxylating, oxoacyl- and enoyl-reducing) (EAR140x), EC 1.3.1.9, 2.3.1.86
   NAD + Myristoyl ACP <-> H plus + NADH + 2E Tetradecenoyl acp  (cytosol_0)
   Genes: CLO1313_RS03725_CDS_1

24. Tetradecanoyl-[acyl-carrier protein]:malonyl-[acyl-carrier-protein] C-acyltransferase (decarboxylating) (3OAS160), EC 2.3.1.41, 2.3.1.85, 2.3.1.86, 2.3.1.179
   H plus + Malonyl acyl carrierprotein + Myristoyl ACP -> 3 oxohexadecanoyl acp + ACP + CO2  (cytosol_0)
   Genes: CLO1313_RS06525_CDS_1 or CLO1313_RS10625_CDS_1 or CLO1313_RS06505_CDS_1 or CLO1313_RS10640_CDS_1 or CLO1313_RS10650_CDS_1

25. 3-hydroxyacyl-[acyl-carrier-protein] dehydratase (n-C14:0) (3HAD140), EC 2.3.1.85, 2.3.1.86, 4.2.1.61
   HMA <-> H2O + 2E Tetradecenoyl acp  (cytosol_0)
   Genes: CLO1313_RS01090_CDS_1

26. 3-hydroxyacyl-[acyl-carrier-protein] dehydratase (n-C10:0) (3HAD100), EC 2.3.1.85, 2.3.1.86, 4.2.1.59, 4.2.1.60
   R 3 Hydroxydecanoyl acyl carrier protein <-> H2O + 2E Decenoyl acp  (cytosol_0)
   Genes: CLO1313_RS01090_CDS_1

27. 3-hydroxyacyl-[acyl-carrier-protein] dehydratase (n-C6:0) (3HAD60), EC 2.3.1.85, 2.3.1.86, 4.2.1.58
   D 3 Hydroxyhexanoyl acp <-> H2O + 2E Hexenoyl acp  (cytosol_0)
   Genes: CLO1313_RS01090_CDS_1

28. 3-hydroxyacyl-[acyl-carrier-protein] dehydratase (n-C12:0) (3HAD120), EC 2.3.1.85, 2.3.1.86, 4.2.1.58, 4.2.1.60
   D 3 Hydroxydodecanoyl acp <-> H2O + 2E Dodecenoyl acp  (cytosol_0)
   Genes: CLO1313_RS01090_CDS_1

29. UDP-N-acetylmuramoyl-L-alanyl-D-glutamate synthetase (UAMAGS), EC 6.3.2.9
   ATP + D Glutamate + UDP N acetylmuramoyl L alanine -> ADP + H plus + Phosphate + UDP N acetylmuramoyl L alanyl D glutamate  (cytosol_0)
   Genes: CLO1313_RS05955_CDS_1

30. UDP-N-acetylmuramoyl-L-alanyl-D-glutamate:(L)-meso-2,6-diaminoheptanedioate gamma-ligase (ADP-forming); (UAAGDS), EC 6.3.2.13
   meso 2 6 Diaminopimelate + ATP + UDP N acetylmuramoyl L alanyl D glutamate -> ADP + H plus + Phosphate + UDP N acetylmuramoyl L alanyl D gamma glutamyl meso 2 6 diaminopimelate  (cytosol_0)
   Genes: CLO1313_RS06290_CDS_1

31. UDP-N-acetylmuramoyl-L-alanyl-D-glutamyl-meso-2,6-diaminopimeloyl-D-alanyl-D-alanine synthetase (UGMDDS), EC 6.3.2.10
   ATP + Ala + UDP N acetylmuramoyl L alanyl D gamma glutamyl meso 2 6 diaminopimelate -> ADP + H plus + Phosphate + UDP N acetylmuramoyl L alanyl D glutamyl 6 carboxy L lysyl D alanyl D alanine  (cytosol_0)
   Genes: CLO1313_RS06295_CDS_1

32. Glutamine-fructose-6-phosphate transaminase (GF6PTA), EC 2.6.1.16
   D fructose 6 phosphate + L Glutamine -> D Glucosamine phosphate + L Glutamate  (cytosol_0)
   Genes: CLO1313_RS05580_CDS_1

33. Phosphoglucosamine mutase (PGAMT), EC 5.4.2.10
   D Glucosamine1 phosphate <-> D Glucosamine phosphate  (cytosol_0)
   Genes: CLO1313_RS05575_CDS_1

34. Glutamate racemase (GLUR), EC 5.1.1.3
   L Glutamate <-> D Glutamate  (cytosol_0)
   Genes: CLO1313_RS13245_CDS_1

35. Alpha-D-glucose cytidylyltransferase (G1PCTYT), EC 2.7.7.33
   CTP + Glucose 1 phosphate -> CDP glucose + PPi  (cytosol_0)
   Genes: CLO1313_RS00770_CDS_1

36. CDP glucose 4 6 dehydratase (CDPGLC46DH), EC 4.2.1.45
   CDP glucose -> CDP 4 dehydro 6 deoxy D glucose + H2O  (cytosol_0)
   Genes: CLO1313_RS00765_CDS_1

37. D-alanine-D-alanine ligase (reversible) (ALAALAr), EC 6.3.2.4
   2 D Alanine + ATP -> ADP + Ala + H plus + Phosphate  (cytosol_0)
   Genes: CLO1313_RS13250_CDS_1

38. 3-hydroxyacyl-[acyl-carrier-protein] dehydratase (n-C16:0) (3HAD160), EC 2.3.1.85, 2.3.1.86, 4.2.1.61
   R 3 hydroxypalmitoyl acyl carrierprotein <-> H2O + 2E Hexadecenoyl acp  (cytosol_0)
   Genes: CLO1313_RS01090_CDS_1

39. hexanoyl-[acyl-carrier protein]:malonyl-[acyl-carrier-protein] C-acyltransferase (decarboxylating) (3OAS80), EC 2.3.1.41, 2.3.1.85, 2.3.1.86, 2.3.1.179
   Hexanoyl ACP + Malonyl acyl carrierprotein -> 3 oxooctanoyl acp + ACP + CO2  (cytosol_0)
   Genes: CLO1313_RS06525_CDS_1 or CLO1313_RS10625_CDS_1 or CLO1313_RS06505_CDS_1 or CLO1313_RS10640_CDS_1 or CLO1313_RS10650_CDS_1

40. UDP-N-acetyl-D-glucosamine:undecaprenyl-diphospho-N-acetylmuramoyl-L-alanyl-gamma-D-glutamyl-meso-2,6-diaminopimeloyl-D-alanyl-D-alanine 4-beta-N-acetylglucosaminlytransferase (UAGPT3), EC 2.4.1.227
   UDP N acetylglucosamine + Undecaprenyl diphospho N acetylmuramoyl L alanyl D glutamyl meso 2 6 diaminopimeloyl D alanyl D alanine -> Undecaprenyl diphospho N acetylmuramoyl N acetylglucosamine L ala D glu meso 2 6 diaminopimeloyl D ala D ala + UDP  (cytosol_0)
   Genes: CLO1313_RS06310_CDS_1

41. Glucosamine-1-phosphate N-acetyltransferase (G1PACT), EC 2.3.1.157
   Acetyl CoA + D Glucosamine1 phosphate -> N Acetyl D glucosamine1 phosphate + CoA + H plus  (cytosol_0)
   Genes: CLO1313_RS01110_CDS_1

42. DTDPglucose 4,6-dehydratase (TDPGDH), EC 4.2.1.46
   dTDPglucose -> dTDP 4 oxo 6 deoxy D glucose + H2O  (cytosol_0)
   Genes: CLO1313_RS05725_CDS_1 or CLO1313_RS14705_CDS_1

43. DTDP-4-dehydrorhamnose 3,5-epimerase (TDPDRE), EC 5.1.3.13
   dTDP 4 oxo 6 deoxy D glucose -> dTDP 4 oxo L rhamnose  (cytosol_0)
   Genes: CLO1313_RS04545_CDS_1 or CLO1313_RS00760_CDS_1

44. 3-hydroxyacyl-[acyl-carrier-protein] dehydratase (n-C18:0) (3HAD180), EC 4.2.1.-, 4.2.1.59, 4.2.1.134
   R 3 Hydroxyoctadecanoyl acyl carrierprotein <-> H2O + trans octadec 2 enoyl acyl carrier protein  (cytosol_0)
   Genes: CLO1313_RS01090_CDS_1

45. UDPglucose 6-dehydrogenase (UDPGD), EC 1.1.1.22
   H2O + 2 NAD + UDP glucose -> 3 H plus + 2 NADH + UDPglucuronate  (cytosol_0)
   Genes: CLO1313_RS04615_CDS_1

46. GDP-D-mannose dehydratase (GMAND), EC 4.2.1.47
   GDP mannose <-> GDP 4 dehydro D rhamnose + H2O  (cytosol_0)
   Genes: Unknown